One subsystem of bin94.mdl (vicru93/Community-scale-metabolic-modelling-in-AD), a genome-scale metabolic model of an organism or community that the file does not name: 3 reactions.
The model file names no subsystems; reactions are grouped by the subsystem or pathway that their identifiers have in BiGG, VMH, KEGG or MetaCyc, so a group may be only a fragment of its pathway.

reaction | equation | compartment | EC | gene rule | PMID
Undecaprenyl-diphosphate phosphohydrolase | H2O + Bactoprenyl diphosphate -> Phosphate + 2 H+ + Undecaprenylphosphate | cytosol | 3.6.1.27 | - | -
UDP-N-acetylmuramoyl-L-alanyl-gamma-D-glutamyl-meso-2,6-diaminopimeloyl-D-alanyl-D-alanine:undecaprenyl-phosphate phospho-N-acetylmuramoyl-pentapeptide-transferase | UDP-N-acetylmuramoyl-L-alanyl-D-glutamyl-6-carboxy-L-lysyl-D-alanyl- D-alanine + Undecaprenylphosphate -> UMP + Undecaprenyl-diphospho-N-acetylmuramoyl-L-alanyl-D-glutamyl-meso-2-6-diaminopimeloyl-D-alanyl-D-alanine | cytosol | 2.7.8.13 | - | -
UDP-N-acetyl-D-glucosamine:undecaprenyl-diphospho-N-acetylmuramoyl-L-alanyl-gamma-D-glutamyl-meso-2,6-diaminopimeloyl-D-alanyl-D-alanine 4-beta-N-acetylglucosaminlytransferase | Undecaprenyl-diphospho-N-acetylmuramoyl-L-alanyl-D-glutamyl-meso-2-6-diaminopimeloyl-D-alanyl-D-alanine + UDP-N-acetylglucosamine -> UDP + Undecaprenyl-diphospho-N-acetylmuramoyl--N-acetylglucosamine-L-ala-D-glu-meso-2-6-diaminopimeloyl-D-ala-D-ala | cytosol | 2.4.1.227 | - | -

Subsystem: Peptidoglycan biosynthesis